NCI_H522_Zielinski_2017_core (PhysiCelldFBA/dfba_sbml_models): Urea cycle/amino group metabolism
Organism: Homo sapiens
8 reactions and 6 genes.
The model file names no subsystems; reactions are grouped by the subsystem or pathway that their identifiers have in BiGG, VMH, KEGG or MetaCyc, so a group may be only a fragment of its pathway.

1. arginase (m), EC 3.5.3.1
   L-Arginine + H2O => Ornithine + Urea  (mitochondrion)
   Genes: ARG2

2. ornithine carbamoyltransferase, irreversible, EC 2.1.3.3
   Carbamoyl phosphate + Ornithine => L-Citrulline + H+ + Phosphate  (mitochondrion)
   Genes: OTC

3. ornithine transaminase reversible (m), EC 2.6.1.13
   2-Oxoglutarate + Ornithine <=> L-Glutamate + L-Glutamate 5-semialdehyde  (mitochondrion)
   Genes: OAT

4. glutamate 5-kinase (m), EC 2.7.2.11
   ATP + L-Glutamate => ADP + L-Glutamate 5-phosphate  (mitochondrion)
   Genes: ALDH18A1

5. glutamate-5-semialdehyde dehydrogenase (m), EC 1.2.1.41
   L-Glutamate 5-phosphate + H+ + NADPH => L-Glutamate 5-semialdehyde + NADP+ + Phosphate  (mitochondrion)
   Genes: ALDH18A1

6. Urea transport via diffusion
   Urea [cytosol] <=> Urea [mitochondrion]
   Genes: AQP9

7. glycine amidinotransferase (c), EC 2.1.4.1
   L-Arginine + Glycine <=> Guanidinoacetate + Ornithine  (cytosol)
   Genes: GATM

8. HCO3 equilibration reaction, EC 4.2.1.1
   CO2 + H2O <=> H+ + Bicarbonate  (mitochondrion)